Porphyrin and chlorophyll metabolism in Capnocytophaga canimorsus
Subsystem of 28188.26 (emmamglass/PATHGENN), a genome-scale metabolic model of Capnocytophaga canimorsus. It holds 16 reactions and 19 genes.
The model file names no subsystems; reactions are grouped by the subsystem or pathway that their identifiers have in BiGG, VMH, KEGG or MetaCyc, so a group may be only a fragment of its pathway.
The model names genes by KEGG entries, such as pth:PTH_0951. These are probably homologs, not this organism's own genes.

- Cobalt-precorrin 5B + S-Adenosyl-L-methionine ⇌ Cobalt-precorrin 6 + S-Adenosyl-homocysteine + H+ in the cytosol. S-Adenosyl-L-Methionine:Cobalt-Precorrin-5B (C1)-Methyltransferase (EC 2.1.1.195), encoded by pth:PTH_0951.
- Precorrin 4 + S-Adenosyl-L-methionine ⇌ Precorrin 5 + S-Adenosyl-homocysteine + H+ in the cytosol. S-adenosyl-L-methionine:precorrin-4 C11 methyltransferase (EC 2.1.1.133), encoded by baci:B1NLA3E_01925.
- Cobalt-precorrin 4 + S-Adenosyl-L-methionine ⇌ Cobalt-precorrin 5 + S-Adenosyl-homocysteine in the cytosol. Precorrin-4 C11-Methyltransferase (EC 2.1.1.133), encoded by baci:B1NLA3E_01925.
- Dimethylbenzimidazole + Nicotinate ribonucleotide ⇌ alpha-Ribazole 5'-phosphate + H+ + Niacin in the cytosol. CobT (EC 2.4.2.21), encoded by bpsa:BBU_1201.
- UroporphyrinogenI + 4 H+ → CoproporphyrinogenI + 4 CO2 in the cytosol. RXN-10642 (EC 4.1.1.37), encoded by ccm:Ccan_20670.
- Co2+ + Sirohydrochlorin ⇌ Cobalt-precorrin 2 + 2 H+ in the cytosol. Anaerobic Cobalt Chelatase (EC 4.99.1.3), encoded by kal:KALB_1452.
- L-Glutamate1-semialdehyde ⇌ 5-Aminolevulinate in the cytosol. (S)-4-Amino-5-oxopentanoate 4,5-aminomutase (EC 5.4.3.8), encoded by ccm:Ccan_18510.
- 2 5-Aminolevulinate → Porphobilinogen + 2 H2O + H+ in the cytosol. 5-Aminolevulinate hydro-lyase(adding 5-aminolevulinate and (EC 4.2.1.24), encoded by ccm:Ccan_03850.
- H2O + 4 Porphobilinogen → 4 NH3 + Hydroxymethylbilane in the cytosol. (4-[2-carboxyethyl]-3-[carboxymethyl]pyrrol-2-yl)methyltransferase (hydrolysing) (EC 2.5.1.61, 4.3.1.8), encoded by ccm:Ccan_03340.
- Hydroxymethylbilane ⇌ UroporphyrinogenIII + H2O in the cytosol. Hydroxymethylbilane hydro-lyase(cyclizing) (EC 4.2.1.75), encoded by ccm:Ccan_04760 or ccm:Ccan_03160.
- 4 H+ + UroporphyrinogenIII → 4 CO2 + CoproporphyrinogenIII in the cytosol. Uroporphyrinogen Iii Decarboxylase (EC 4.1.1.37), encoded by ccm:Ccan_20670.
- CoproporphyrinogenIII + 2 S-Adenosyl-L-methionine ⇌ ProtoporphyrinogenIX + 2 5'-Deoxyadenosine + 2 CO2 + 2 L-Methionine in the cytosol. Coproporphyrinogen-Iii:S-Adenosyl-L-Methionine Oxidoreductase(Decarboxylating) (EC 1.3.98.3, 1.3.99.22), encoded by ccm:Ccan_13450 or ccm:Ccan_05530.
- ProtoporphyrinogenIX + 3 mql7 ⇌ Protoporphyrin + 3 Menaquinol in the cytosol. protoporphyrinogen IX:menaquinone oxidoreductase (EC 1.3.5.3), encoded by ccm:Ccan_20620.
- Mg + Protoporphyrin + H2O + ATP ⇌ Mg-protoporphyrin IX + ADP + Phosphate + 3 H+ in the cytosol. Magnesium-protoporphyrin IX chelatase (EC 6.6.1.1), encoded by paut:Pdca_14000 or mka:MK0192 or slp:Slip_2058 or fva:FV113G1_31810.
- Fe2+ + Protoporphyrin ⇌ Heme + 2 H+ in the cytosol. FCLT (EC 4.99.1.1), encoded by ccm:Ccan_20610.
- Heme + H2O + Farnesyldiphosphate ⇌ hemeO + PPi + H+ in the cytosol. Heme O Biosynthesis (EC 2.5.1.-), encoded by ccm:Ccan_00990.

Genes: ccm:Ccan_03850, pth:PTH_0951, ccm:Ccan_04760, ccm:Ccan_03160, ccm:Ccan_03340, bpsa:BBU_1201, paut:Pdca_14000, mka:MK0192, slp:Slip_2058, fva:FV113G1_31810, ccm:Ccan_13450, ccm:Ccan_05530, baci:B1NLA3E_01925, ccm:Ccan_00990, ccm:Ccan_20670, ccm:Ccan_20620, kal:KALB_1452, ccm:Ccan_18510, ccm:Ccan_20610